One subsystem of 1196162.3 (emmamglass/PATHGENN), a genome-scale metabolic model of Listeria monocytogenes serotype 4b str. 10-0809: 12 reactions and 18 genes.
The model file names no subsystems; reactions are grouped by the subsystem or pathway that their identifiers have in BiGG, VMH, KEGG or MetaCyc, so a group may be only a fragment of its pathway.
Identifiers like lmf:LMOf2365_1032 are KEGG genes, often of other species, which seem to stand in for this genome's matching genes.

reaction | equation | compartment | EC | gene rule | PMID
Acetyl-CoA:L-2,3,4,5-tetrahydrodipicolinate N2-acetyltransferase | tetrahydrodipicolinate + H2O + Acetyl-CoA <-> L-2-Acetamido-6-oxopimelate + CoA | cytosol | 2.3.1.89 | lmf:LMOf2365_1032 | -
Acetyl-L,L-diaminopimelate aminotransferase | 2-Oxoglutarate + N-acetyl-LL-2,6-diaminopimelate <-> L-Glutamate + L-2-Acetamido-6-oxopimelate | cytosol | 2.6.1.- | lmf:LMOf2365_1027 | -
2-Aminoadipic Aminotransferase | L-2-Aminoadipate + 2-Oxoglutarate <-> 2-Oxoadipate + L-Glutamate | cytosol | 2.6.1.39 | clb:Clo1100_2190 or lmoe:BN418_2525 | -
N-Succinyl-L-2,6-Diaminoheptanedioate:2-Oxoglutarate Amino-Transferase | 2-Oxoglutarate + N-Succinyl-L-2,6-diaminopimelate <-> N-Succinyl-L-2-amino-6-oxopimelate + L-Glutamate | cytosol | 2.6.1.17 | lmf:LMOf2365_1610 | -
N6-Acetyl-LL-2,6-diaminoheptanedioate amidohydrolase | N-acetyl-LL-2,6-diaminopimelate + H2O <-> LL-2,6-Diaminopimelate + Acetate | cytosol | 3.5.1.47 | lmf:LMOf2365_1033 | -
N-Succinyl-LL-2,6-diaminoheptanedioate amidohydrolase | N-Succinyl-L-2,6-diaminopimelate + H2O <-> Succinate + LL-2,6-Diaminopimelate | cytosol | 3.5.1.18 | lacy:A4V08_35160 or lmf:LMOf2365_1642 or lmog:BN389_02870 | -
DAPE | LL-2,6-Diaminopimelate <-> meso-2,6-Diaminopimelate | cytosol | 5.1.1.7 | lmw:LMOSLCC2755_2071 | -
Udp-N-Acetylmuramoyl-L-Alanyl-D-Glutamate:(L)-Meso-2,6-Diaminoheptanedioate Gamma-Ligase (Adp-Forming) | meso-2,6-Diaminopimelate + UDP-N-acetylmuramoyl-L-alanyl-D-glutamate + ATP -> UDP-N-acetylmuramoyl-L-alanyl-D-gamma-glutamyl-meso-2-6-diaminopimelate + ADP + Phosphate + H+ | cytosol | 6.3.2.13 | lmf:LMOf2365_2070 | -
UDP-N-acetylmuramoyl-L-alanyl-D-glutamyl-meso-2,6-diaminopimeloyl-D-alanyl-D-alanine synthetase | Ala-Ala + UDP-N-acetylmuramoyl-L-alanyl-D-gamma-glutamyl-meso-2-6-diaminopimelate + ATP <-> UDP-N-acetylmuramoyl-L-alanyl-D-glutamyl-6-carboxy-L-lysyl-D-alanyl- D-alanine + ADP + Phosphate + H+ | cytosol | 6.3.2.10, 6.3.2.15 | dsf:UWK_01734 or lmog:BN389_08840 or hmo:HM1_1592 or kim:G3T16_04170 or halk:CUU95_12670 | -
DAP-decarboxylase | H+ + meso-2,6-Diaminopimelate -> L-Lysine + CO2 | cytosol | 4.1.1.20 | lmf:LMOf2365_1982 | -
(S)-2,3,4,5-tetrahydropyridine-2,6-dicarboxylate:NAD(P)+ oxidoreductase | NAD + tetrahydrodipicolinate <-> Dihydrodipicolinate + NADH + H+ | cytosol | 1.3.1.26 | lmf:LMOf2365_1936 | -
(S)-2,3,4,5-tetrahydropyridine-2,6-dicarboxylate:NAD(P)+ oxidoreductase | NADP + tetrahydrodipicolinate <-> NADPH + H+ + Dihydrodipicolinate | cytosol | 1.3.1.26 | lmf:LMOf2365_1936 | -

Genes: dsf:UWK_01734, lmog:BN389_08840, hmo:HM1_1592, kim:G3T16_04170, halk:CUU95_12670, lmf:LMOf2365_1032, lmf:LMOf2365_2070, clb:Clo1100_2190, lmoe:BN418_2525, lmf:LMOf2365_1033, lacy:A4V08_35160, lmf:LMOf2365_1642, lmog:BN389_02870, lmw:LMOSLCC2755_2071, lmf:LMOf2365_1982, lmf:LMOf2365_1027, lmf:LMOf2365_1610, lmf:LMOf2365_1936

Subsystem: Lysine biosynthesis